# Biosynthesis of nucleotide sugars - Candidatus Portiera aleyrodidarum TV-BCN
KEGG pathway plb01250
Organism: Candidatus Portiera aleyrodidarum TV-BCN (Prokaryotes > Bacteria > other Gammaproteobacteria > Portiera)
Projected from a reference pathway through KEGG orthologs, so not all of it need apply to this organism.
Class: Pathway map

Reactions
- alpha-D-Glucose => alpha-D-Glucose 6-phosphate. ATP + alpha-D-Glucose <=> ADP + alpha-D-Glucose 6-phosphate (R01786, EC 2.7.1.2). Catalysed by glucokinase: glk (PTV_215).
